12918_2017_441_MOESM3_ESM (jcapels/boimmg): Sphingolipid metabolism
Organism: an organism or community that the file does not name
7 reactions and 6 genes.

1. sphinganine 1-phosphate phosphatase, EC 3.1.3, 3.1.3.-, 3.1.3.4
   H2O + Sphinganine 1-phosphate → Phosphate + Sphinganine  (cytoplasm)

2. sphinganine oxidoreductase, EC 1.3.99.-
   FAD + Sphinganine ⇌ FADH2 + Sphingosine  (cytoplasm)
   Genes: NSV4U007240.m.25387

3. sphingosine 1-phosphate phosphatase, EC 3.1.3.4
   H2O + Sphingosine 1-phosphate → Phosphate + Sphingosine  (cytoplasm)

4. serine C-palmitoyltransferase, EC 2.3.1.50
   H+ + Palmitoyl-CoA (n-C16:0CoA) + L-Serine → 3-Dehydrosphinganine + CO2 + CoA  (cytoplasm)
   Genes: evm.model.NODE_5275_length_4650_cov_27.549677.1 and evm.model.NODE_2041_length_15149_cov_35.038090.4

5. 3-dehydrosphinganine reductase, EC 1.1.1.102
   3-Dehydrosphinganine + H+ + NADPH → NADP+ + Sphinganine  (cytoplasm)
   Genes: NSV4U019699.m.36563

6. sphinganine 1-phosphate aldolase
   Sphinganine 1-phosphate → Ethanolamine phosphate + Hexadecanal  (cytoplasm)
   Genes: evm.model.NODE_2178_length_28916_cov_33.209885.6 or evm.model.NODE_2178_length_28916_cov_33.209885.5

7. sphingosine 1-phosphate aldolase
   Sphingosine 1-phosphate → Ethanolamine phosphate + Hexadecenal  (cytoplasm)
   Genes: evm.model.NODE_2178_length_28916_cov_33.209885.6 or evm.model.NODE_2178_length_28916_cov_33.209885.5

Genes: NSV4U019699.m.36563, evm.model.NODE_5275_length_4650_cov_27.549677.1, evm.model.NODE_2041_length_15149_cov_35.038090.4, NSV4U007240.m.25387, evm.model.NODE_2178_length_28916_cov_33.209885.6, evm.model.NODE_2178_length_28916_cov_33.209885.5